ModelinRefCondition_mlthf_c (bgoli/cbmpy-dev): genome-scale metabolic model of an organism or community that the file does not name
File ModelinRefCondition_mlthf_c.xml in the GitHub repository bgoli/cbmpy-dev.
Model "FAMESynFBAModel_5a03c09ddb57799ed03435916b9114e0" (cbmpy_fbc_model) generated with CBMPy (0.7.3.346) on Sun, 09 Oct 2016 21:56:58.

The model has 905 reactions, 817 metabolites and 0 genes. Metabolites by compartment: cytosol 696, periplasm 59, extracellular space 52, thylakoid lumen 10.
The model file names no subsystems; reactions are grouped by the subsystem or pathway that their identifiers have in BiGG, VMH, KEGG or MetaCyc, so a group may be only a fragment of its pathway.

Subsystems (reactions, genes):
- Cell Envelope Biosynthesis: 70, 0
- Cofactor and Prosthetic Group Biosynthesis: 67, 0
- Exchange and demand reactions: 61, 0
- Reactions with no subsystem: 47, 0
- Transport, Outer Membrane Porin: 44, 0
- Nucleotide Salvage Pathway: 40, 0
- Transport: 35, 0
- Arginine and proline metabolism: 34, 0
- Fatty acid biosynthesis: 30, 0
- Glycerophospholipid metabolism: 24, 0
- Transport, Inner Membrane: 23, 0
- Galactolipids metabolism: 23, 0
- Glycolysis / Gluconeogenesis: 22, 0
- Alternate Carbon Metabolism: 19, 0
- Tyrosine, Tryptophan, and Phenylalanine Metabolism: 19, 0
- tRNA charging: 19, 0
- Porphyrin and chlorophyll metabolism: 19, 0
- Purine and Pyrimidine Biosynthesis: 17, 0
- Oxidative Phosphorylation: 16, 0
- Valine, leucine, and isoleucine metabolism: 14, 0
- Carotenoid biosynthesis: 13, 0
- Pentose phosphate pathway: 12, 0
- Folate Metabolism: 12, 0
- Photosynthesis: 11, 0
- Inorganic Ion Transport and Metabolism: 11, 0
- Sulfolipid Biosynthesis: 10, 0
- Histidine metabolism: 10, 0
- Threonine and Lysine Metabolism: 10, 0
- Citric Acid Cycle: 7, 0
- Ubiquinone and other pterpenoids biosynthesis: 7, 0
- Alanine and Aspartate Metabolism: 6, 0
- Cysteine Metabolism: 6, 0
- Glutamate metabolism: 6, 0
- Lipopolysaccharide Biosynthesis / Recycling: 5, 0
- Pyruvate metabolism: 5, 0
- Glyoxylate and dicarboxylate metabolism: 5, 0
- Nitrogen metabolism: 5, 0
- Methionine Metabolism: 5, 0
- Vitamins and Cofactor Biosynthesis: 4, 0
- Riboflavin metabolism: 3, 0
- Starch and sucrose metabolism: 3, 0
- Fructose and mannose metabolism: 3, 0
- Terpenoid backbone biosynthesis: 3, 0
- Methylglyoxal Metabolism: 3, 0
- Anaplerotic Reactions: 3, 0
- Membrane Lipid Metabolism: 3, 0
- Peptidoglycan biosynthesis: 2, 0
- Vitamin B6 metabolism: 2, 0
- Butanoate metabolism: 2, 0
- Glyoxylate Metabolism: 2, 0
- Cofactor biosynthesis: Vitamin B12: 2, 0
- Heme Degradation: 2, 0
- PHB byosynthesis: 2, 0
- Nucleotides: 2, 0
- cyanophycin metabolism: 2, 0
- Central Metabolism: 2, 0
- Steroid biosynthesis: 2, 0
- Purine metabolism: 2, 0
- NAD Metabolism: 2, 0
- Pyrimidine metabolism: 2, 0
- Gluconeogenesis: 2, 0
- Glycine, serine, alanine, and threonine metabolism: 2, 0
- Polyprenyl Metabolism: 2, 0
- Glycogen and sucrose metabolism: 2, 0
- Tyrosine metabolism: 2, 0
- Folate biosynthesis: 2, 0
- Galactose metabolism: 2, 0
- Glutathione metabolism: 2, 0
- Glycine and Serine Metabolism: 2, 0
- Purine synthesis: 2, 0
- Transport: Thylakoid Membrane: 2, 0
- Nucleotide Metabolism: 1, 0
- Tetrahydrobiopterin: 1, 0
- ROS Detoxification: 1, 0
- Respiration: 1, 0
- Carbon fixation: 1, 0
- TCA cycle: 1, 0
- Amino Acid Metabolism: 1, 0
- Sulfur Cysteine and methionine metabolism: 1, 0
- Sterol Metabolism: 1, 0
- beta-Alanine metabolism: 1, 0
- Pyridoxine Metabolism: 1, 0
- Hydrogen production: 1, 0
- Phenylalanine metabolism: 1, 0
- Transport, Outer Membrane: 1, 0
- Cholesterol metabolism: 1, 0
- Thiamin Biosynthesis: 1, 0
- Thiamine metabolism: 1, 0
- CoA Biosynthesis: 1, 0
- Transport, extracellular: 1, 0
- Urea cycle/amino group metabolism: 1, 0
- Calvin cycle/Pentose phosphate pathway: 1, 0
- Biomass and maintenance functions: 1, 0
- IMP Biosynthesis: 1, 0
- Transport, ABC system: 1, 0
- Vitamin B12 metabolism: 1, 0
- COA SYNTHESIS: 1, 0
- Tryptophan metabolism: 1, 0
- Peptidoglycan Metabolism: 1, 0
- Cofactor and Prosthetic Group Biosynthesis, Porphyrin and Chlorophyll Metabolism: 1, 0
- Heme synthesis: 1, 0
- Inositol phosphate metabolism: 1, 0
- Terpenoid Biosynthesis: 1, 0
- Phenylalanine, tyrosine and tryptophan biosynthesis: 1, 0
- Glycerolipid metabolism: 1, 0
- Phylloquinone biosynthesis: 1, 0
- Glycine, serine and threonine metabolism: 1, 0
- Methionine and cysteine metabolism: 1, 0
- UREA CYCLE: 1, 0
- Photorespiration/Glyoxylate Degredation: 1, 0
- Aminosugar metabolism: 1, 0
- Carbohydrate Metabolism: 1, 0

Biomass reaction BiomassLipid: 0.13211 Digalactosyl-diacylglycerol(n-C16) + 0.009757 Digalactosyl-diacylglycerol(n-C16_1) + 0.00226 Digalactosyl-diacylglycerol(n-C18_0) + 0.002953 Digalactosyl-diacylglycerol(n-C18_1) + 0.002953 Digalactosyl-diacylglycerol(n-C18_1) + 0.033727 Digalactosyl-diacylglycerol(n-C18_2) + 0.073361 Digalactosyl-diacylglycerol(n-C18_3) + 0.000963 Digalactosyl-diacylglycerol(n-C18_3) + 0.00398 Digalactosyl-diacylglycerol(n-C18_4) + 0.192938 1,2-Diacyl-3-beta-D-galactosyl-sn-glycerol (n-C16) + 0.01123 1,2-Diacyl-3-beta-D-galactosyl-sn-glycerol (n-C16_1) + 0.000497 1,2-Diacyl-3-beta-D-galactosyl-sn-glycerol (n-C18_0) + 0.004602 1,2-Diacyl-3-beta-D-galactosyl-sn-glycerol (n-C18_1) + 0.004602 1,2-Diacyl-3-beta-D-galactosyl-sn-glycerol (n-C18_1) + 0.061434 1,2-Diacyl-3-beta-D-galactosyl-sn-glycerol (n-C18_2) + 0.091587 1,2-Diacyl-3-beta-D-galactosyl-sn-glycerol (n-C18_3) + 0.00046 1,2-Diacyl-3-beta-D-galactosyl-sn-glycerol (n-C18_3) + 0.002761 1,2-Diacyl-3-beta-D-galactosyl-sn-glycerol (n-C18_4) + 0.05087 Phosphatidylglycerol (dihexadecanoyl, n-C16_0) + 0.000867 Phosphatidylglycerol (dihexadec-9-enoyl, n-C16_1) + 0.001744 Phosphatidylglycerol (dioctadecanoyl, n-C18_0) + 0.003246 Phosphatidylglycerol (dioctadec-9-enoyl, n-C18_1) + 0.003246 Phosphatidylglycerol (dioctadec-enoyl, n-C18_1) + 0.032967 Phosphatidylglycerol (dioctadec-9-12-dienoyl, n-C18_2) + 6e-06 Phosphatidylglycerol (dioctadec-6-9-12-trienoyl, n-C18_3) + 0.008236 Phosphatidylglycerol (dioctadec-9-12-15-trienoyl, n-C18_3) + 6e-06 Phosphatidylglycerol (dioctadec-6-9-12-15-tetraenoyl, n-C18_4) + 0.151958 Sulfoquinovosyldiacylglycerol (n-C16_0) + 0.017555 Sulfoquinovosyldiacylglycerol (n-C16_1) + 0.003336 Sulfoquinovosyldiacylglycerol (n-C18_0) + 0.01952 Sulfoquinovosyldiacylglycerol (n-C18_1) + 0.01952 Sulfoquinovosyldiacylglycerol (n-C18_1) + 0.051887 Sulfoquinovosyldiacylglycerol (n-C18_2) + 0.001606 Sulfoquinovosyldiacylglycerol (n-C18_3) + 0.002224 Sulfoquinovosyldiacylglycerol (n-C18_3) + 6e-06 Sulfoquinovosyldiacylglycerol (n-C18_4) => Biomass Lipid

Biomass reaction BiomassProtein: 0.0849442 L-Alanine + 0.050423 L-Arginine + 0.0405602 L-Asparagine + 0.050323 L-Aspartate + 0.00996374 L-Cysteine + 0.0556556 L-Glutamine + 0.0605881 L-Glutamate + 0.0738726 Glycine + 0.018619 L-Histidine + 0.0628011 L-Isoleucine + 0.114131 L-Leucine + 0.0418688 L-Lysine + 0.0196255 L-Methionine + 0.040158 L-Phenylalanine + 0.0513274 L-Proline + 0.0580707 L-Serine + 0.0549512 L-Threonine + 0.0154991 L-Tryptophan + 0.0291865 L-Tyrosine + 0.0674315 L-Valine + 4.32 ATP + 4.32 H2O => 4.32 ADP + 4.32 Phosphate + 4.32 H+ + Biomass Protein